Lipids in an organism or community that the file does not name
Subsystem of ZS_bin_12_pep (JianfengLiu1/Biohydrogen_GEMs_iMeta), a genome-scale metabolic model of an organism or community that the file does not name. It holds 4 reactions and 6 genes.
The model file names no subsystems; reactions are grouped by the subsystem or pathway that their identifiers have in BiGG, VMH, KEGG or MetaCyc, so a group may be only a fragment of its pathway.

reaction | equation | compartment | EC | gene rule | PMID
Acetyl CoA C acyltransferase  decanoyl CoA | Acetyl-CoA + Decanoyl CoA ⇌ 3-Oxododecanoyl-CoA + CoA | cytosol | 2.3.1.16 | - | -
Acyl CoA dehydrogenase  decanoyl CoA | Decanoyl CoA + NAD+ ⇌ Trans-Dec-2-enoyl-CoA + H+ + NADH | cytosol | 1.3.99.3 | ZS_bin_12_GM000439 | -
Acyl-CoA dehydrogenase (hexadecanoyl-CoA) | NAD+ + Palmitoyl-CoA (n-C16:0CoA) ⇌ H+ + Trans-Hexadec-2-enoyl-CoA + NADH | cytosol | - | ZS_bin_12_GM000439 | -
B-ketoacyl synthetase (n-C14:0) | Acetyl-CoA + 17 H+ + 6 Malonyl CoA + 12 NADPH → 6 CO2 + 7 CoA + 5 H2O + 12 NADP+ + Tetradecanoate (n-C14:0) | cytosol | 2.3.1.41 | (ZS_bin_12_GM002225 and ZS_bin_12_GM002258 and ZS_bin_12_GM002260 and ZS_bin_12_GM002261) or (ZS_bin_12_GM002258 and ZS_bin_12_GM002260 and ZS_bin_12_GM002261 and ZS_bin_12_GM002262) | -

Genes: ZS_bin_12_GM000439, ZS_bin_12_GM002225, ZS_bin_12_GM002258, ZS_bin_12_GM002260, ZS_bin_12_GM002261, ZS_bin_12_GM002262